Glycerophospholipid metabolism in Sarcina nov ERR2221229 (part 1 of 2)
Subsystem of AGORA2 Sarcina nov ERR2221229, a genome-scale metabolic model of Sarcina nov ERR2221229, version 2.01. It holds 161 reactions and 23 genes.

1. 1,3-propanediol dehydrogenase, reversible, EC 1.1.1.202
   3-Hydroxypropanal + H+ + NADH ⇌ Propane-1,3-diol + NAD+  (cytosol)
   Genes: ERR2221229.contigs.RAST.CDS.1792

2. 14-methyl-hexa-decanoyl-ACP[acyl-carrier-protein] transferase, EC 2.3.1.180
   14-methyl-hexa-decanoyl-ACP + CoA ⇌ acyl carrier protein + fa12coa,Anteiso-C17:0 CoA Anteisoheptadecanoyl-CoA  (cytosol)
   Genes: ERR2221229.contigs.RAST.CDS.2033

3. 2-methylbutanoyl-CoA[acyl-carrier-protein] transferase, EC 2.3.1.180
   2-methylbutanoyl-CoA(4-) + acyl carrier protein ⇌ 2-methylbutanoyl-ACP,2-methylbutyryl-ACP + CoA  (cytosol)
   Genes: ERR2221229.contigs.RAST.CDS.2033

4. 12-methyl-tetra-decanoyl-ACP[acyl-carrier-protein] transferase, EC 2.3.1.180
   12-methyl-tetra-decanoyl-ACP + CoA ⇌ acyl carrier protein + fa4coa,Anteiso-C15:0 CoA Anteisopentadecanoyl-CoA  (cytosol)
   Genes: ERR2221229.contigs.RAST.CDS.2033

5. 2-methylpropionyl-CoA[acyl-carrier-protein] transferase, EC 2.3.1.180
   acyl carrier protein + isobutyryl-CoA(4-) ⇌ 2-methylpropionyl-ACP,isobutyryl-ACP + CoA  (cytosol)
   Genes: ERR2221229.contigs.RAST.CDS.2033

6. 14-methyl-pentadecanoyl-ACP[acyl-carrier-protein] transferase, EC 2.3.1.180
   14-methyl-pentadecanoyl-ACP + CoA ⇌ acyl carrier protein + fa6coa,Iso-C16:0 CoA Isohexadecanoyl-CoA  (cytosol)
   Genes: ERR2221229.contigs.RAST.CDS.2033

7. 15-methyl-hexa-decanoyl-ACP[acyl-carrier-protein] transferase, EC 2.3.1.180
   15-methyl-hexa-decanoyl-ACP + CoA ⇌ acyl carrier protein + fa11coa, Iso-C17:0 CoA Isoheptadecanoyl-CoA  (cytosol)
   Genes: ERR2221229.contigs.RAST.CDS.2033

8. 13-methyl-tetra-decanoyl-ACP[acyl-carrier-protein] transferase, EC 2.3.1.180
   13-methyl-tetra-decanoyl-ACP + CoA ⇌ acyl carrier protein + fa3coa,Iso-C15:0 CoA Isopentadecanoyl-CoA  (cytosol)
   Genes: ERR2221229.contigs.RAST.CDS.2033

9. 12-methyl-tridecanoyl-ACP[acyl-carrier-protein] transferase, EC 2.3.1.180
   12-methyl-tridecanoyl-ACP + CoA ⇌ acyl carrier protein + fa1coa,Iso-C14:0 CoA Isotetradecanoyl-CoA  (cytosol)
   Genes: ERR2221229.contigs.RAST.CDS.2033

10. 3-methylbutanoyl-CoA[acyl-carrier-protein] transferase, EC 2.3.1.180
   acyl carrier protein + Isovaleryl-CoA ⇌ 3-methylbutanoyl-ACP,isovaleryl-ACP + CoA  (cytosol)
   Genes: ERR2221229.contigs.RAST.CDS.2033

11. hexadecanoyl-ACP[acyl-carrier-protein] transferase, EC 2.3.1.180
   CoA + Palmitoyl-ACP (n-C16:0ACP) ⇌ acyl carrier protein + Palmitoyl-CoA (n-C16:0CoA)  (cytosol)
   Genes: ERR2221229.contigs.RAST.CDS.2033

12. stearyl-ACP[acyl-carrier-protein] transferase, EC 2.3.1.180
   CoA + Octadecanoyl-ACP (n-C18:0ACP) ⇌ acyl carrier protein + Stearoyl-CoA (n-C18:0CoA)  (cytosol)
   Genes: ERR2221229.contigs.RAST.CDS.2033

13. tetradecanoyl-ACP[acyl-carrier-protein] transferase, EC 2.3.1.180
   CoA + Myristoyl-ACP (n-C14:0ACP) ⇌ acyl carrier protein + Tetradecanoyl-CoA (n-C14:0CoA)  (cytosol)
   Genes: ERR2221229.contigs.RAST.CDS.2033

14. myristoyl-1-acylglycerol-3-phosphate O-acyltransferase, EC 2.3.1.51
   1-tetradecanoyl-sn-glycerol 3-phosphate + Tetradecanoyl-CoA (n-C14:0CoA) → CoA + 1,2-ditetradecanoyl-sn-glycerol 3-phosphate  (cytosol)
   Genes: ERR2221229.contigs.RAST.CDS.3072 or ERR2221229.contigs.RAST.CDS.289

15. CDP-diacylglycerol synthetase (n-C14:0), EC 2.7.7.41
   CTP + H+ + 1,2-ditetradecanoyl-sn-glycerol 3-phosphate → CDP-1,2-ditetradecanoylglycerol + Diphosphate  (cytosol)
   Genes: ERR2221229.contigs.RAST.CDS.2794

16. Phosphatidylglycerol synthase (n-C14:0), EC 2.7.8.5
   CDP-1,2-ditetradecanoylglycerol + Glycerol 3-phosphate → CMP + H+ + Phosphatidylglycerophosphate (ditetradecanoyl, n-C14:0)  (cytosol)
   Genes: ERR2221229.contigs.RAST.CDS.2815 or ERR2221229.contigs.RAST.CDS.791

17. Phosphatidylserine syntase (n-C14:0), EC 2.7.8.8
   CDP-1,2-ditetradecanoylglycerol + L-serine → CMP + H+ + phosphatidylserine (ditetradecanoyl, n-C14:0)  (cytosol)
   Genes: ERR2221229.contigs.RAST.CDS.279

18. stearoyl-1-acylglycerol-3-phosphate O-acyltransferase, EC 2.3.1.51
   1-octadecanoyl-sn-glycerol 3-phosphate + Stearoyl-CoA (n-C18:0CoA) → CoA + 1,2-dioctadecanoyl-sn-glycerol 3-phosphate  (cytosol)
   Genes: ERR2221229.contigs.RAST.CDS.289 or ERR2221229.contigs.RAST.CDS.3072

19. CDP-diacylglycerol synthetase (n-C18:0), EC 2.7.7.41
   CTP + H+ + 1,2-dioctadecanoyl-sn-glycerol 3-phosphate → CDP-1,2-dioctadecanoylglycerol + Diphosphate  (cytosol)
   Genes: ERR2221229.contigs.RAST.CDS.2794

20. Phosphatidylglycerol synthase (n-C18:0), EC 2.7.8.5
   CDP-1,2-dioctadecanoylglycerol + Glycerol 3-phosphate → CMP + H+ + Phosphatidylglycerophosphate (dioctadecanoyl, n-C18:0)  (cytosol)
   Genes: ERR2221229.contigs.RAST.CDS.791 or ERR2221229.contigs.RAST.CDS.2815

21. phosphatidylglycerol phosphate phosphatase (n-C18:0), EC 3.1.3.27
   H2O + Phosphatidylglycerophosphate (dioctadecanoyl, n-C18:0) → Phosphatidylglycerol (dioctadecanoyl, n-C18:0) + phosphate  (cytosol)

22. stearoyl-cardiolipin synthase, EC 2.7.8.-
   2 Phosphatidylglycerol (dioctadecanoyl, n-C18:0) ⇌ cardiolipin (tetraoctadecanoyl, n-C18:0) + Glycerol  (cytosol)
   Genes: ERR2221229.contigs.RAST.CDS.907 or ERR2221229.contigs.RAST.CDS.1105 or ERR2221229.contigs.RAST.CDS.3060 or ERR2221229.contigs.RAST.CDS.42

23. myristoyl-cardiolipin synthase, EC 2.7.8.-
   2 Phosphatidylglycerol (ditetradecanoyl, n-C14:0) ⇌ cardiolipin (tetratetradecanoyl, n-C14:0) + Glycerol  (cytosol)
   Genes: ERR2221229.contigs.RAST.CDS.42 or ERR2221229.contigs.RAST.CDS.3060 or ERR2221229.contigs.RAST.CDS.1105 or ERR2221229.contigs.RAST.CDS.907

24. palmitoyl-cardiolipin synthase, EC 2.7.8.-
   2 Phosphatidylglycerol (dihexadecanoyl, n-C16:0) ⇌ cardiolipin (tetrahexadecanoyl, n-C16:0) + Glycerol  (cytosol)
   Genes: ERR2221229.contigs.RAST.CDS.42 or ERR2221229.contigs.RAST.CDS.3060 or ERR2221229.contigs.RAST.CDS.907 or ERR2221229.contigs.RAST.CDS.1105

25. anteisopentadecanoyl-cardiolipin synthase, EC 2.7.8.-
   2 Phosphatidylglycerol (12-methyl-tetradecanoyl, anteiso-C15) ⇌ cardiolipin (12-methyl-tetradecanoyl, anteiso-C15) + Glycerol  (cytosol)
   Genes: ERR2221229.contigs.RAST.CDS.42 or ERR2221229.contigs.RAST.CDS.3060 or ERR2221229.contigs.RAST.CDS.1105 or ERR2221229.contigs.RAST.CDS.907

26. anteisoheptadecanoyl-cardiolipin synthase, EC 2.7.8.-
   2 Phosphatidylglycerol (14-methyl-hexadecanoyl, anteiso-C17) ⇌ cardiolipin (14-methyl-hexadecanoyl, anteiso-C17) + Glycerol  (cytosol)
   Genes: ERR2221229.contigs.RAST.CDS.42 or ERR2221229.contigs.RAST.CDS.3060 or ERR2221229.contigs.RAST.CDS.907 or ERR2221229.contigs.RAST.CDS.1105

27. isotetradecanoyl-cardiolipin synthase, EC 2.7.8.-
   2 Phosphatidylglycerol (12-methyltridecanoyl, iso-C14) ⇌ cardiolipin (12-methyl-tridecanoyl, iso-C14) + Glycerol  (cytosol)
   Genes: ERR2221229.contigs.RAST.CDS.3060 or ERR2221229.contigs.RAST.CDS.42 or ERR2221229.contigs.RAST.CDS.907 or ERR2221229.contigs.RAST.CDS.1105

28. isopentadecanoyl-cardiolipin synthase, EC 2.7.8.-
   2 Phosphatidylglycerol (13-methyltetradecanoyl, iso-C15) ⇌ cardiolipin (13-methyl-tetradecanoyl, iso-C15) + Glycerol  (cytosol)
   Genes: ERR2221229.contigs.RAST.CDS.3060 or ERR2221229.contigs.RAST.CDS.42 or ERR2221229.contigs.RAST.CDS.907 or ERR2221229.contigs.RAST.CDS.1105

29. isohexadecanoyl-cardiolipin synthase, EC 2.7.8.-
   2 Phosphatidylglycerol (14-methylpentadecanoyl, iso-C16) ⇌ cardiolipin (14-methyl-pentadecanoyl, iso-C16) + Glycerol  (cytosol)
   Genes: ERR2221229.contigs.RAST.CDS.1105 or ERR2221229.contigs.RAST.CDS.907 or ERR2221229.contigs.RAST.CDS.3060 or ERR2221229.contigs.RAST.CDS.42

30. isoheptadecanoyl-cardiolipin synthase, EC 2.7.8.-
   2 Phosphatidylglycerol (15-methyl-hexadecanoyl, iso-C17) ⇌ cardiolipin (15-methyl-hexadecanoyl, iso-C17) + Glycerol  (cytosol)
   Genes: ERR2221229.contigs.RAST.CDS.42 or ERR2221229.contigs.RAST.CDS.3060 or ERR2221229.contigs.RAST.CDS.1105 or ERR2221229.contigs.RAST.CDS.907

31. Glycerol dehydrogenase, EC 1.1.1.6
   Glycerol + NAD+ → glycerone + H+ + NADH  (cytosol)
   Genes: ERR2221229.contigs.RAST.CDS.667

32. dihydroxyacetone kinase, EC 2.7.1.29
   ATP + glycerone → ADP + Dihydroxyacetone phosphate + H+  (cytosol)
   Genes: ERR2221229.contigs.RAST.CDS.666

33. Glycerol-3-Phosphate Dehydrogenase (NAD), EC 1.1.1.94
   Glycerol 3-phosphate + NAD+ ⇌ Dihydroxyacetone phosphate + H+ + NADH  (cytosol)
   Genes: ERR2221229.contigs.RAST.CDS.2735

34. Glycerol Kinase, EC 2.7.1.30
   ATP + Glycerol → ADP + Glycerol 3-phosphate + H+  (cytosol)
   Genes: ERR2221229.contigs.RAST.CDS.1044

35. glycerol-3-phosphate acyltransferase (C12:0), EC 2.3.1.15
   Dodecanoyl-ACP (n-C12:0ACP) + Glycerol 3-phosphate → 1-acyl-sn-glycerol 3-phosphate(2-) + acyl carrier protein  (cytosol)
   Genes: ERR2221229.contigs.RAST.CDS.2768 and unknown gene

36. 1-tetradecanoyl-sn-glycerol 3-phosphate O-acyltransferase (n-C12:0), EC 2.3.1.51
   1-acyl-sn-glycerol 3-phosphate(2-) + Dodecanoyl-ACP (n-C12:0ACP) → acyl carrier protein + 1,2-didodecanoyl-sn-glycerol 3-phosphate  (cytosol)
   Genes: ERR2221229.contigs.RAST.CDS.289 or ERR2221229.contigs.RAST.CDS.3072

37. CDP-diacylglycerol synthetase (n-C12:0), EC 2.7.7.41
   CTP + H+ + 1,2-didodecanoyl-sn-glycerol 3-phosphate → CDP-1,2-didodecanoylglycerol + Diphosphate  (cytosol)
   Genes: ERR2221229.contigs.RAST.CDS.2794

38. Phosphatidylglycerol synthase (n-C12:0), EC 2.7.8.5
   CDP-1,2-didodecanoylglycerol + Glycerol 3-phosphate → CMP + H+ + Phosphatidylglycerophosphate (didodecanoyl, n-C12:0)  (cytosol)
   Genes: ERR2221229.contigs.RAST.CDS.2815 or ERR2221229.contigs.RAST.CDS.791

39. Phosphatidylserine syntase (n-C12:0), EC 2.7.8.8
   CDP-1,2-didodecanoylglycerol + L-serine → CMP + H+ + phosphatidylserine (didodecanoyl, n-C12:0)  (cytosol)
   Genes: ERR2221229.contigs.RAST.CDS.279

40. Lysophospholipase L1 (2-acylglycerophosphotidate, n-C12:0), EC 3.1.1.5
   1-acyl-sn-glycerol 3-phosphate(2-) + H2O → laurate + Glycerol 3-phosphate + H+  (cytosol)
   Genes: ERR2221229.contigs.RAST.CDS.2505 or ERR2221229.contigs.RAST.CDS.1800

41. glycerol-3-phosphate acyltransferase (C14:0), EC 2.3.1.15
   Glycerol 3-phosphate + Myristoyl-ACP (n-C14:0ACP) → 1-tetradecanoyl-sn-glycerol 3-phosphate + acyl carrier protein  (cytosol)
   Genes: ERR2221229.contigs.RAST.CDS.2768 and unknown gene

42. 1-tetradecanoyl-sn-glycerol 3-phosphate O-acyltransferase (n-C14:0), EC 2.3.1.51
   1-tetradecanoyl-sn-glycerol 3-phosphate + Myristoyl-ACP (n-C14:0ACP) → acyl carrier protein + 1,2-ditetradecanoyl-sn-glycerol 3-phosphate  (cytosol)
   Genes: ERR2221229.contigs.RAST.CDS.3072 or ERR2221229.contigs.RAST.CDS.289

43. Lysophospholipase L1 (2-acylglycerophosphotidate, n-C14:0), EC 3.1.1.5
   1-tetradecanoyl-sn-glycerol 3-phosphate + H2O → Glycerol 3-phosphate + H+ + tetradecanoate (n-C14:0)  (cytosol)
   Genes: ERR2221229.contigs.RAST.CDS.2505 or ERR2221229.contigs.RAST.CDS.1800

44. glycerol-3-phosphate acyltransferase (C14:1), EC 2.3.1.15
   Glycerol 3-phosphate + cis-tetradec-7-enoyl-[acyl-carrier protein] (n-C14:1) → 1-tetradec-7-enoyl-sn-glycerol 3-phosphate + acyl carrier protein  (cytosol)
   Genes: unknown gene and ERR2221229.contigs.RAST.CDS.2768

45. 1-tetradec-7-enoyl-sn-glycerol 3-phosphate O-acyltransferase (n-C14:1), EC 2.3.1.51
   1-tetradec-7-enoyl-sn-glycerol 3-phosphate + cis-tetradec-7-enoyl-[acyl-carrier protein] (n-C14:1) → acyl carrier protein + 1,2-ditetradec-7-enoyl-sn-glycerol 3-phosphate  (cytosol)
   Genes: ERR2221229.contigs.RAST.CDS.289 or ERR2221229.contigs.RAST.CDS.3072

46. CDP-diacylglycerol synthetase (n-C14:1), EC 2.7.7.41
   CTP + H+ + 1,2-ditetradec-7-enoyl-sn-glycerol 3-phosphate → CDP-1,2-ditetradec-7-enoylglycerol + Diphosphate  (cytosol)
   Genes: ERR2221229.contigs.RAST.CDS.2794

47. Phosphatidylglycerol synthase (n-C14:1), EC 2.7.8.5
   CDP-1,2-ditetradec-7-enoylglycerol + Glycerol 3-phosphate → CMP + H+ + Phosphatidylglycerophosphate (ditetradec-7-enoyl, n-C14:1)  (cytosol)
   Genes: ERR2221229.contigs.RAST.CDS.2815 or ERR2221229.contigs.RAST.CDS.791

48. Phosphatidylserine syntase (n-C14:1), EC 2.7.8.8
   CDP-1,2-ditetradec-7-enoylglycerol + L-serine → CMP + H+ + phosphatidylserine (ditetradec-7-enoyl, n-C14:1)  (cytosol)
   Genes: ERR2221229.contigs.RAST.CDS.279

49. Lysophospholipase L1 (2-acylglycerophosphotidate, n-C14:1), EC 3.1.1.5
   1-tetradec-7-enoyl-sn-glycerol 3-phosphate + H2O → Glycerol 3-phosphate + H+ + tetradecenoate (n-C14:1)  (cytosol)
   Genes: ERR2221229.contigs.RAST.CDS.2505 or ERR2221229.contigs.RAST.CDS.1800

50. glycerol-3-phosphate acyltransferase (C16:0), EC 2.3.1.15
   Glycerol 3-phosphate + Palmitoyl-ACP (n-C16:0ACP) → 1-hexadecanoyl-sn-glycerol 3-phosphate + acyl carrier protein  (cytosol)
   Genes: ERR2221229.contigs.RAST.CDS.2768 and unknown gene

51. palmitoyl-1-acylglycerol-3-phosphate O-acyltransferase, EC 2.3.1.51
   1-hexadecanoyl-sn-glycerol 3-phosphate + Palmitoyl-CoA (n-C16:0CoA) → CoA + 1,2-dihexadecanoyl-sn-glycerol 3-phosphate  (cytosol)
   Genes: ERR2221229.contigs.RAST.CDS.289 or ERR2221229.contigs.RAST.CDS.3072

52. CDP-diacylglycerol synthetase (n-C16:0), EC 2.7.7.41
   CTP + H+ + 1,2-dihexadecanoyl-sn-glycerol 3-phosphate → CDP-1,2-dihexadecanoylglycerol + Diphosphate  (cytosol)
   Genes: ERR2221229.contigs.RAST.CDS.2794

53. Phosphatidylglycerol synthase (n-C16:0), EC 2.7.8.5
   CDP-1,2-dihexadecanoylglycerol + Glycerol 3-phosphate → CMP + H+ + Phosphatidylglycerophosphate (dihexadecanoyl, n-C16:0)  (cytosol)
   Genes: ERR2221229.contigs.RAST.CDS.2815 or ERR2221229.contigs.RAST.CDS.791

54. Phosphatidylserine syntase (n-C16:0), EC 2.7.8.8
   CDP-1,2-dihexadecanoylglycerol + L-serine → CMP + H+ + phosphatidylserine (dihexadecanoyl, n-C16:0)  (cytosol)
   Genes: ERR2221229.contigs.RAST.CDS.279

55. 1-hexadecanoyl-sn-glycerol 3-phosphate O-acyltransferase (n-C16:0), EC 2.3.1.51
   1-hexadecanoyl-sn-glycerol 3-phosphate + Palmitoyl-ACP (n-C16:0ACP) → acyl carrier protein + 1,2-dihexadecanoyl-sn-glycerol 3-phosphate  (cytosol)
   Genes: ERR2221229.contigs.RAST.CDS.289 or ERR2221229.contigs.RAST.CDS.3072

56. Lysophospholipase L1 (2-acylglycerophosphotidate, n-C16:0), EC 3.1.1.5
   1-hexadecanoyl-sn-glycerol 3-phosphate + H2O → Glycerol 3-phosphate + H+ + Hexadecanoate (n-C16:0)  (cytosol)
   Genes: ERR2221229.contigs.RAST.CDS.2505 or ERR2221229.contigs.RAST.CDS.1800

57. glycerol-3-phosphate acyltransferase (C16:1), EC 2.3.1.15
   Glycerol 3-phosphate + cis-hexadec-9-enoyl-[acyl-carrier protein] (n-C16:1) → 1-hexadec-9-enoyl-sn-glycerol 3-phosphate + acyl carrier protein  (cytosol)
   Genes: ERR2221229.contigs.RAST.CDS.2768 and unknown gene

58. 1-hexadec-7-enoyl-sn-glycerol 3-phosphate O-acyltransferase (n-C16:1), EC 2.3.1.51
   1-hexadec-9-enoyl-sn-glycerol 3-phosphate + cis-hexadec-9-enoyl-[acyl-carrier protein] (n-C16:1) → acyl carrier protein + 1,2-dihexadec-9-enoyl-sn-glycerol 3-phosphate  (cytosol)
   Genes: ERR2221229.contigs.RAST.CDS.289 or ERR2221229.contigs.RAST.CDS.3072

59. CDP-diacylglycerol synthetase (n-C16:1), EC 2.7.7.41
   CTP + H+ + 1,2-dihexadec-9-enoyl-sn-glycerol 3-phosphate → CDP-1,2-dihexadec-9-enoylglycerol + Diphosphate  (cytosol)
   Genes: ERR2221229.contigs.RAST.CDS.2794

60. Phosphatidylglycerol synthase (n-C16:1), EC 2.7.8.5
   CDP-1,2-dihexadec-9-enoylglycerol + Glycerol 3-phosphate → CMP + H+ + Phosphatidylglycerophosphate (dihexadec-9-enoyl, n-C16:1)  (cytosol)
   Genes: ERR2221229.contigs.RAST.CDS.791 or ERR2221229.contigs.RAST.CDS.2815

61. Phosphatidylserine syntase (n-C16:1), EC 2.7.8.8
   CDP-1,2-dihexadec-9-enoylglycerol + L-serine → CMP + H+ + phosphatidylserine (dihexadec-9-enoyl, n-C16:1)  (cytosol)
   Genes: ERR2221229.contigs.RAST.CDS.279

62. Lysophospholipase L1 (2-acylglycerophosphotidate, n-C16:1), EC 3.1.1.5
   1-hexadec-9-enoyl-sn-glycerol 3-phosphate + H2O → Glycerol 3-phosphate + H+ + Hexadecenoate (n-C16:1)  (cytosol)
   Genes: ERR2221229.contigs.RAST.CDS.2505 or ERR2221229.contigs.RAST.CDS.1800

63. glycerol-3-phosphate acyltransferase (C18:0), EC 2.3.1.15
   Glycerol 3-phosphate + Octadecanoyl-ACP (n-C18:0ACP) → 1-octadecanoyl-sn-glycerol 3-phosphate + acyl carrier protein  (cytosol)
   Genes: ERR2221229.contigs.RAST.CDS.2768 and unknown gene

64. 1-octadecanoyl-sn-glycerol 3-phosphate O-acyltransferase (n-C18:0), EC 2.3.1.51
   1-octadecanoyl-sn-glycerol 3-phosphate + Octadecanoyl-ACP (n-C18:0ACP) → acyl carrier protein + 1,2-dioctadecanoyl-sn-glycerol 3-phosphate  (cytosol)
   Genes: ERR2221229.contigs.RAST.CDS.3072 or ERR2221229.contigs.RAST.CDS.289

65. Lysophospholipase L1 (2-acylglycerophosphotidate, n-C18:0), EC 3.1.1.5
   1-octadecanoyl-sn-glycerol 3-phosphate + H2O → Glycerol 3-phosphate + H+ + octadecanoate (n-C18:0)  (cytosol)
   Genes: ERR2221229.contigs.RAST.CDS.2505 or ERR2221229.contigs.RAST.CDS.1800

66. glycerol-3-phosphate acyltransferase (C18:1), EC 2.3.1.15
   Glycerol 3-phosphate + cis-octadec-11-enoyl-[acyl-carrier protein] (n-C18:1) → 1-octadec-11-enoyl-sn-glycerol 3-phosphate + acyl carrier protein  (cytosol)
   Genes: ERR2221229.contigs.RAST.CDS.2768 and unknown gene

67. 1-octadec-7-enoyl-sn-glycerol 3-phosphate O-acyltransferase (n-C18:1), EC 2.3.1.51
   1-octadec-11-enoyl-sn-glycerol 3-phosphate + cis-octadec-11-enoyl-[acyl-carrier protein] (n-C18:1) → acyl carrier protein + 1,2-dioctadec-11-enoyl-sn-glycerol 3-phosphate  (cytosol)
   Genes: ERR2221229.contigs.RAST.CDS.289 or ERR2221229.contigs.RAST.CDS.3072

68. CDP-diacylglycerol synthetase (n-C18:1), EC 2.7.7.41
   CTP + H+ + 1,2-dioctadec-11-enoyl-sn-glycerol 3-phosphate → CDP-1,2-dioctadec-11-enoylglycerol + Diphosphate  (cytosol)
   Genes: ERR2221229.contigs.RAST.CDS.2794

69. Phosphatidylglycerol synthase (n-C18:1), EC 2.7.8.5
   CDP-1,2-dioctadec-11-enoylglycerol + Glycerol 3-phosphate → CMP + H+ + Phosphatidylglycerophosphate (dioctadec-11-enoyl, n-C18:1)  (cytosol)
   Genes: ERR2221229.contigs.RAST.CDS.2815 or ERR2221229.contigs.RAST.CDS.791

70. Phosphatidylserine syntase (n-C18:1), EC 2.7.8.8
   CDP-1,2-dioctadec-11-enoylglycerol + L-serine → CMP + H+ + phosphatidylserine (dioctadec-11-enoyl, n-C18:1)  (cytosol)
   Genes: ERR2221229.contigs.RAST.CDS.279

71. Lysophospholipase L1 (2-acylglycerophosphotidate, n-C18:1), EC 3.1.1.5
   1-octadec-11-enoyl-sn-glycerol 3-phosphate + H2O → Glycerol 3-phosphate + H+ + octadecenoate (n-C18:1)  (cytosol)
   Genes: ERR2221229.contigs.RAST.CDS.2505 or ERR2221229.contigs.RAST.CDS.1800

72. anteisopentadecanoyl-glycerol-3-phosphate O-acyltransferase, EC 2.3.1.15
   fa4coa,Anteiso-C15:0 CoA Anteisopentadecanoyl-CoA + Glycerol 3-phosphate + H+ → 1-anteisopentadecanoyl-sn-glycerol 3-phosphate (12-methyl-tetradecanoyl, anteiso-C15) + CoA  (cytosol)
   Genes: ERR2221229.contigs.RAST.CDS.2768 and unknown gene

73. anteisopentadecanoyl-1-acylglycerol-3-phosphate O-acyltransferase, EC 2.3.1.51
   1-anteisopentadecanoyl-sn-glycerol 3-phosphate (12-methyl-tetradecanoyl, anteiso-C15) + fa4coa,Anteiso-C15:0 CoA Anteisopentadecanoyl-CoA → CoA + H+ + 1,2-dianteisopentadecanoyl-sn-glycerol 3-phosphate (12-methyl-tetradecanoyl, anteiso-C15)  (cytosol)
   Genes: ERR2221229.contigs.RAST.CDS.289 or ERR2221229.contigs.RAST.CDS.3072

74. anteisopentadecanoyl-phosphatidate cytidylyltransferase, EC 2.7.7.41
   CTP + H+ + 1,2-dianteisopentadecanoyl-sn-glycerol 3-phosphate (12-methyl-tetradecanoyl, anteiso-C15) → CDP-1,2-dianteisopentadecanoylglycerol (12-methyl-tetradecanoyl, anteiso-C15) + Diphosphate  (cytosol)
   Genes: ERR2221229.contigs.RAST.CDS.2794

75. anteisopentadecanoyl-CDPdiacylglycerolsn-glycerol-3-phosphate 3-phosphatidyltransferase, EC 2.7.8.5
   CDP-1,2-dianteisopentadecanoylglycerol (12-methyl-tetradecanoyl, anteiso-C15) + Glycerol 3-phosphate → CMP + H+ + Phosphatidylglycerophosphate (12-methyl-tetradecanoyl, anteiso-C15)  (cytosol)
   Genes: ERR2221229.contigs.RAST.CDS.2815 or ERR2221229.contigs.RAST.CDS.791

76. anteisopentadecanoyl-CDPdiacylglycerol-serine O-phosphatidyltransferase, EC 2.7.8.8
   CDP-1,2-dianteisopentadecanoylglycerol (12-methyl-tetradecanoyl, anteiso-C15) + L-serine → CMP + H+ + Phosphatidylserine (12-methyl-tetradecanoyl, anteiso-C15)  (cytosol)
   Genes: ERR2221229.contigs.RAST.CDS.279

77. anteisoheptadecanoyl-glycerol-3-phosphate O-acyltransferase, EC 2.3.1.15
   fa12coa,Anteiso-C17:0 CoA Anteisoheptadecanoyl-CoA + Glycerol 3-phosphate → 1-anteisoheptadecanoyl-sn-glycerol 3-phosphate (14-methyl-hexadecanoyl, anteiso-C17) + CoA  (cytosol)
   Genes: unknown gene and ERR2221229.contigs.RAST.CDS.2768

78. anteisoheptadecanoyl-1-acylglycerol-3-phosphate O-acyltransferase, EC 2.3.1.51
   1-anteisoheptadecanoyl-sn-glycerol 3-phosphate (14-methyl-hexadecanoyl, anteiso-C17) + fa12coa,Anteiso-C17:0 CoA Anteisoheptadecanoyl-CoA → CoA + 1,2-dianteisoheptadecanoyl-sn-glycerol 3-phosphate (14-methyl-hexadecanoyl, anteiso-C17)  (cytosol)
   Genes: ERR2221229.contigs.RAST.CDS.289 or ERR2221229.contigs.RAST.CDS.3072

79. anteisoheptadecanoyl-phosphatidate cytidylyltransferase, EC 2.7.7.41
   CTP + H+ + 1,2-dianteisoheptadecanoyl-sn-glycerol 3-phosphate (14-methyl-hexadecanoyl, anteiso-C17) → CDP-1,2-dianteisoheptadecanoylglycerol (14-methyl-hexadecanoyl, anteiso-C17) + Diphosphate  (cytosol)
   Genes: ERR2221229.contigs.RAST.CDS.2794

80. anteisoheptadecanoyl-CDPdiacylglycerolsn-glycerol-3-phosphate 3-phosphatidyltransferase, EC 2.7.8.5
   CDP-1,2-dianteisoheptadecanoylglycerol (14-methyl-hexadecanoyl, anteiso-C17) + Glycerol 3-phosphate → CMP + H+ + Phosphatidylglycerophosphate (14-methyl-hexadecanoyl, anteiso-C17)  (cytosol)
   Genes: ERR2221229.contigs.RAST.CDS.2815 or ERR2221229.contigs.RAST.CDS.791

81. anteisoheptadecanoyl-Phosphatidylglycerophosphate phosphohydrolase, EC 3.1.3.27
   H2O + Phosphatidylglycerophosphate (14-methyl-hexadecanoyl, anteiso-C17) → Phosphatidylglycerol (14-methyl-hexadecanoyl, anteiso-C17) + phosphate  (cytosol)

82. anteisoheptadecanoyl-CDPdiacylglycerol-serine O-phosphatidyltransferase, EC 2.7.8.8
   CDP-1,2-dianteisoheptadecanoylglycerol (14-methyl-hexadecanoyl, anteiso-C17) + L-serine → CMP + H+ + Phosphatidylserine (14-methyl-hexadecanoyl, anteiso-C17)  (cytosol)
   Genes: ERR2221229.contigs.RAST.CDS.279